One subsystem of 1261064.4 (emmamglass/bacterialvaginosis_interactions), a genome-scale metabolic model of Gardnerella vaginalis JCP8066: 6 reactions and 5 genes.
The model file names no subsystems; reactions are grouped by the subsystem or pathway that their identifiers have in BiGG, VMH, KEGG or MetaCyc, so a group may be only a fragment of its pathway.
The model names genes by KEGG entries, such as gvh:HMPREF9231_1244. These are probably homologs, not this organism's own genes.

1. 1.1.1.8-RXN, EC 1.1.1.94
   NAD + Glycerol-3-phosphate ⇌ NADH + H+ + Glycerone-phosphate  (cytosol)
   Genes: gvh:HMPREF9231_1244

2. Glycerol-3-Phosphate Dehydrogenase (Nad(P)+)-(Nadp), EC 1.1.1.94
   NADP + Glycerol-3-phosphate ⇌ NADPH + H+ + Glycerone-phosphate  (cytosol)
   Genes: gvh:HMPREF9231_1244

3. CTP:phosphatidate cytidyltransferase, EC 2.7.7.41
   CTP + 1,2-diacyl-sn-glycerol 3-phosphate ⇌ PPi + CDP-diacylglycerol  (cytosol)
   Genes: gvg:HMPREF0421_20811

4. CDPdiacylglycerol:sn-glycerol-3-phosphate 3-phosphatidyltransferase, EC 2.7.8.5
   CDP-diacylglycerol + Glycerol-3-phosphate ⇌ Phosphatidylglycerophosphate + CMP + H+  (cytosol)
   Genes: gvh:HMPREF9231_0710 or gvg:HMPREF0421_20870

5. Cdp-Diacylglycerol:Phosphatidylglycerol 3-Phosphatidyltransferase, EC 2.7.8.-
   CDP-diacylglycerol + Phosphatidylglycerol ⇌ Cardiolipin + CMP + H+  (cytosol)
   Genes: gvg:HMPREF0421_20814

6. CTP:sn-glycerol-3-phosphate cytidylyltransferase, EC 2.7.7.39
   CTP + Glycerol-3-phosphate ⇌ PPi + CDPglycerol  (cytosol)

Subsystem: Glycerophospholipid metabolism